ketogenesis in an organism or community that the file does not name
Subsystem of filtered-Reactions.tbl (DriesClose/Validation-PaRMMoSaHN), a genome-scale metabolic model of an organism or community that the file does not name. It holds 4 reactions and 1 gene.

1. (S)-3-hydroxy-3-methylglutaryl-CoA acetoacetate-lyase (acetyl-CoA-forming), EC 4.1.3.4
   HMG-CoA → Acetyl-CoA + Acetoacetate  (cytosol)

2. Acetyl-CoA:acetyl-CoA C-acetyltransferase, EC 2.3.1.16, 2.3.1.9
   2 Acetyl-CoA ⇌ CoA + Acetoacetyl-CoA  (cytosol)
   Genes: OCPOBL_18985

3. butanoyl-CoA:acetyl-CoA C-butanoyltransferase, EC 2.3.1.9, 2.3.1.16
   Acetyl-CoA + Butyryl-CoA ⇌ CoA + 3-Oxohexanoyl-CoA  (cytosol)
   Genes: OCPOBL_18985

4. 3-hydroxy-3-(4-methylpent-3-en-1-yl)glutaryl-CoA acetate-lyase (7-methyl-3-oxooct-6-enoyl-CoA-forming), EC 4.1.3.4
   3-Hydroxy-3-(4-methylpent-3-en-1-yl)glutaryl-CoA ⇌ Acetate + 7-Methyl-3-oxo-6-octenoyl-CoA  (cytosol)